Alanine and Aspartate Metabolism in an organism or community that the file does not name
Subsystem of SRR9206203.asm1 (Gibbons-Lab/2021_microbiome_course_data), a genome-scale metabolic model of an organism or community that the file does not name. It holds 9 reactions and 15 genes.
The model file names no subsystems; reactions are grouped by the subsystem or pathway that their identifiers have in BiGG, VMH, KEGG or MetaCyc, so a group may be only a fragment of its pathway.

1. Alanine racemase, EC 5.1.1.1
   L-Alanine <=> D-Alanine  (cytosol)
   Genes: k141_304_25 or k141_472_40
   Rhea 20249, 20250; KEGG R00401; MetaNetX MNXR95693

2. L-alanine transaminase, EC 2.6.1.2
   2-Oxoglutarate + L-Alanine <=> L-Glutamate + Pyruvate  (cytosol)
   Genes: k141_201_33 or k141_502_43 or k141_516_32
   Rhea 19453, 19454; KEGG R00258; MetaNetX MNXR95698

3. Aspartate transaminase, EC 2.6.1.1
   2-Oxoglutarate + L-Aspartate <=> L-Glutamate + Oxaloacetate  (cytosol)
   Genes: k141_170_73 or k141_201_33 or k141_281_11 or k141_478_6 or k141_502_43 or k141_516_32
   Rhea 21824, 21825; KEGG R00355; MetaNetX MNXR96079

4. L-asparaginase, EC 3.5.1.1, 3.5.1.38, 3.5.5.4
   L-Asparagine + H2O => L-Aspartate + Ammonium  (periplasm)
   Genes: k141_239_6 or k141_85_41
   Rhea 21016, 21017; KEGG R00485; MetaNetX MNXR96056

5. L-asparaginase, EC 3.5.1.1, 3.5.1.38, 3.5.5.4
   L-Asparagine + H2O => L-Aspartate + Ammonium  (cytosol)
   Genes: k141_239_6 or k141_491_150 or k141_85_41
   Rhea 21016, 21017; KEGG R00485; MetaNetX MNXR96056

6. Asparagine synthase (glutamine-hydrolysing), EC 6.3.5.4
   L-Aspartate + ATP + L-Glutamine + H2O => AMP + L-Asparagine + L-Glutamate + H+ + Diphosphate  (cytosol)
   Genes: k141_275_16 or k141_491_150
   Rhea 12228, 12229; KEGG R00578; MetaNetX MNXR96059

7. Asparagine synthetase, EC 6.3.1.1, 6.3.5.4
   L-Aspartate + ATP + Ammonium => AMP + L-Asparagine + H+ + Diphosphate  (cytosol)
   Genes: k141_239_6 or k141_275_16 or k141_413_294
   Rhea 11372, 11373; KEGG R00483; MetaNetX MNXR96060

8. L-aspartate oxidase, EC 1.4.3.16, 1.4.3.2
   L-Aspartate + H2O + O2 => Hydrogen peroxide + Ammonium + Oxaloacetate  (cytosol)
   Genes: k141_441_25
   Rhea 19025, 19026; KEGG R00357; MetaNetX MNXR96088

9. L-aspartase, EC 4.3.1.1
   L-Aspartate => Fumarate + Ammonium  (cytosol)
   Genes: k141_239_8
   Rhea 16601, 16602; KEGG R00490; MetaNetX MNXR96099